Biosynthesis of cofactors - Peribacillus frigoritolerans (part 1 of 2)
KEGG pathway pfri01240
Organism: Peribacillus frigoritolerans (Prokaryotes > Bacteria > Bacilli > Peribacillus)
The steps and any description are KEGG's general ones. This genome's genes are matched to them by orthology.
Class: Pathway map

Cobalamin biosynthesis, cobyrinate a,c-diamide => cobalamin (module M00122, complete in this genome)
1. Cob(II)yrinate a,c diamide => Adenosyl cobyrinate a,c diamide. 2 ATP + 2 Cob(II)yrinate a,c diamide + [Reduced NADPH---hemoprotein reductase] <=> 2 Triphosphate + 2 Adenosyl cobyrinate a,c diamide + [Oxidized NADPH---hemoprotein reductase] (R12184, EC 2.5.1.17). Catalysed by cob(I)alamin adenosyltransferase: L8956_26015; cob(I)alamin adenosyltransferase: L8956_11320.
2. Adenosyl cobyrinate a,c diamide => Adenosyl cobyrinate hexaamide. Adenosyl cobyrinate a,c diamide + 4 L-Glutamine + 4 ATP + 4 H2O <=> Adenosyl cobyrinate hexaamide + 4 L-Glutamate + 4 Orthophosphate + 4 ADP (R05225, EC 6.3.5.10). Catalysed by adenosylcobyric acid synthase: L8956_11325.
3. Adenosyl cobyrinate hexaamide => Adenosyl cobinamide. ATP + Adenosyl cobyrinate hexaamide + (R)-1-Aminopropan-2-ol <=> ADP + Orthophosphate + Adenosyl cobinamide (R07302, EC 6.3.1.10). Catalysed by adenosylcobinamide-phosphate synthase: cbiB (L8956_26045).
4. Adenosyl cobinamide => Adenosyl cobinamide phosphate. Adenosyl cobinamide + ATP <=> Adenosyl cobinamide phosphate + ADP (R05221, EC 2.7.1.156). Catalysed by adenosylcobinamide kinase / adenosylcobinamide-phosphate guanylyltransferase: L8956_26035. Alternatively: Adenosyl cobinamide + GTP <=> Adenosyl cobinamide phosphate + GDP (R06558, EC 2.7.1.156). Catalysed by adenosylcobinamide kinase / adenosylcobinamide-phosphate guanylyltransferase: L8956_26035.
- Alternative to steps 3-4: Adenosyl cobyrinate hexaamide => Adenosyl cobinamide phosphate. Adenosyl cobyrinate hexaamide + D-1-Aminopropan-2-ol O-phosphate + ATP <=> Adenosyl cobinamide phosphate + ADP + Orthophosphate (R06529, EC 6.3.1.10). Catalysed by adenosylcobinamide-phosphate synthase: cbiB.
5. Adenosyl cobinamide phosphate => Adenosine-GDP-cobinamide. Adenosyl cobinamide phosphate + GTP <=> Adenosine-GDP-cobinamide + Diphosphate (R05222, EC 2.7.7.62). Catalysed by adenosylcobinamide kinase / adenosylcobinamide-phosphate guanylyltransferase: L8956_26035.
6. New starting compound: Dimethylbenzimidazole => N1-(5-Phospho-alpha-D-ribosyl)-5,6-dimethylbenzimidazole. Nicotinate D-ribonucleotide + Dimethylbenzimidazole <=> Nicotinate + N1-(5-Phospho-alpha-D-ribosyl)-5,6-dimethylbenzimidazole + H+ (R04148, EC 2.4.2.21). Catalysed by nicotinate-nucleotide--dimethylbenzimidazole phosphoribosyltransferase: cobT (L8956_04920).
7. N1-(5-Phospho-alpha-D-ribosyl)-5,6-dimethylbenzimidazole => alpha-Ribazole. N1-(5-Phospho-alpha-D-ribosyl)-5,6-dimethylbenzimidazole + H2O <=> alpha-Ribazole + Orthophosphate (R04594, EC 3.1.3.73). Catalysed by alpha-ribazole phosphatase: L8956_26025.
8. Adenosine-GDP-cobinamide + alpha-Ribazole => Cobamide coenzyme. Cobamide coenzyme + GMP <=> Adenosine-GDP-cobinamide + alpha-Ribazole (R05223, EC 2.7.8.26). Catalysed by adenosylcobinamide-GDP ribazoletransferase: cobS (L8956_26030).

Pimeloyl-ACP biosynthesis, BioC-BioH pathway, malonyl-ACP => pimeloyl-ACP (module M00572, complete in this genome)
1. Malonyl-[acyl-carrier protein] => Malonyl-[acp] methyl ester. S-Adenosyl-L-methionine + Malonyl-[acyl-carrier protein] <=> S-Adenosyl-L-homocysteine + Malonyl-[acp] methyl ester (R09543, EC 2.1.1.197). Catalysed by malonyl-CoA O-methyltransferase: bioC (L8956_02645).
2. Malonyl-[acp] methyl ester => 3-Ketoglutaryl-[acp] methyl ester. Malonyl-[acp] methyl ester + Malonyl-[acyl-carrier protein] <=> 3-Ketoglutaryl-[acp] methyl ester + CO2 + Acyl-carrier protein (R10115, EC 2.3.1.179). Catalysed by 3-oxoacyl-[acyl-carrier-protein] synthase II: fabF (L8956_06495), fabF (L8956_15260).
3. 3-Ketoglutaryl-[acp] methyl ester => 3-Hydroxyglutaryl-[acp] methyl ester. 3-Ketoglutaryl-[acp] methyl ester + NADPH + H+ <=> 3-Hydroxyglutaryl-[acp] methyl ester + NADP+ (R10116, EC 1.1.1.100). Catalysed by 3-oxoacyl-[acyl-carrier protein] reductase: L8956_04565, L8956_07410, fabG (L8956_08235), L8956_08610, L8956_11565, L8956_14640, L8956_15195.
4. 3-Hydroxyglutaryl-[acp] methyl ester => Enoylglutaryl-[acp] methyl ester. 3-Hydroxyglutaryl-[acp] methyl ester <=> Enoylglutaryl-[acp] methyl ester + H2O (R10117, EC 4.2.1.59). Catalysed by 3-hydroxyacyl-[acyl-carrier-protein] dehydratase: fabZ (L8956_21045), fabZ (L8956_25485).
5. Enoylglutaryl-[acp] methyl ester => Glutaryl-[acp] methyl ester. Enoylglutaryl-[acp] methyl ester + NADPH + H+ <=> Glutaryl-[acp] methyl ester + NADP+ (R10118, EC 1.3.1.10). Catalysed by enoyl-[acyl-carrier protein] reductase I: fabI (L8956_06605).
6. Glutaryl-[acp] methyl ester => 3-Ketopimeloyl-[acp] methyl ester. Glutaryl-[acp] methyl ester + Malonyl-[acyl-carrier protein] <=> 3-Ketopimeloyl-[acp] methyl ester + CO2 + Acyl-carrier protein (R10119, EC 2.3.1.179). Catalysed by 3-oxoacyl-[acyl-carrier-protein] synthase II: fabF.
7. 3-Ketopimeloyl-[acp] methyl ester => 3-Hydroxypimeloyl-[acp] methyl ester. 3-Ketopimeloyl-[acp] methyl ester + NADPH + H+ <=> 3-Hydroxypimeloyl-[acp] methyl ester + NADP+ (R10120, EC 1.1.1.100). Catalysed by 3-oxoacyl-[acyl-carrier protein] reductase: L8956_04565, L8956_07410, fabG, L8956_08610, L8956_11565, L8956_14640, L8956_15195.
8. 3-Hydroxypimeloyl-[acp] methyl ester => Enoylpimeloyl-[acp] methyl ester. 3-Hydroxypimeloyl-[acp] methyl ester <=> Enoylpimeloyl-[acp] methyl ester + H2O (R10121, EC 4.2.1.59). Catalysed by 3-hydroxyacyl-[acyl-carrier-protein] dehydratase: fabZ.
9. Enoylpimeloyl-[acp] methyl ester => Pimeloyl-[acyl-carrier protein] methyl ester. Enoylpimeloyl-[acp] methyl ester + NADPH + H+ <=> Pimeloyl-[acyl-carrier protein] methyl ester + NADP+ (R10122, EC 1.3.1.10). Catalysed by enoyl-[acyl-carrier protein] reductase I: fabI.
10. Pimeloyl-[acyl-carrier protein] methyl ester => Pimeloyl-[acyl-carrier protein]. Pimeloyl-[acyl-carrier protein] methyl ester + H2O <=> Pimeloyl-[acyl-carrier protein] + Methanol (R09725, EC 3.1.1.85). Catalysed by pimeloyl-[acyl-carrier protein] methyl ester esterase: L8956_02650.

Menaquinone biosynthesis, chorismate (+ polyprenyl-PP) => menaquinol (module M00116, complete in this genome)
1. Chorismate <=> Isochorismate (R01717, EC 5.4.4.2). Catalysed by menaquinone-specific isochorismate synthase: L8956_23665.
2. Isochorismate => 2-Succinyl-5-enolpyruvyl-6-hydroxy-3-cyclohexene-1-carboxylate. Isochorismate + 2-Oxoglutarate <=> 2-Succinyl-5-enolpyruvyl-6-hydroxy-3-cyclohexene-1-carboxylate + CO2 (R08165, EC 2.2.1.9). Catalysed by 2-succinyl-5-enolpyruvyl-6-hydroxy-3-cyclohexene-1-carboxylate synthase: menD (L8956_23660).
3. 2-Succinyl-5-enolpyruvyl-6-hydroxy-3-cyclohexene-1-carboxylate => (1R,6R)-6-Hydroxy-2-succinylcyclohexa-2,4-diene-1-carboxylate. 2-Succinyl-5-enolpyruvyl-6-hydroxy-3-cyclohexene-1-carboxylate <=> (1R,6R)-6-Hydroxy-2-succinylcyclohexa-2,4-diene-1-carboxylate + Pyruvate (R08166, EC 4.2.99.20). Catalysed by 2-succinyl-6-hydroxy-2,4-cyclohexadiene-1-carboxylate synthase: menH (L8956_23655).
4. (1R,6R)-6-Hydroxy-2-succinylcyclohexa-2,4-diene-1-carboxylate => 2-Succinylbenzoate. 2-Succinylbenzoate + H2O <=> (1R,6R)-6-Hydroxy-2-succinylcyclohexa-2,4-diene-1-carboxylate (R04031, EC 4.2.1.113). Catalysed by o-succinylbenzoate synthase: menC (L8956_05105), menC (L8956_10250), menC (L8956_23640).
5. 2-Succinylbenzoate => 2-Succinylbenzoyl-CoA. ATP + 2-Succinylbenzoate + CoA <=> AMP + Diphosphate + 2-Succinylbenzoyl-CoA (R04030, EC 6.2.1.26). Catalysed by o-succinylbenzoate---CoA ligase: L8956_23645.
6. 2-Succinylbenzoyl-CoA => 1,4-Dihydroxy-2-naphthoyl-CoA. 2-Succinylbenzoyl-CoA <=> 1,4-Dihydroxy-2-naphthoyl-CoA + H2O (R07263, EC 4.1.3.36). Catalysed by naphthoate synthase: menB (L8956_23650).
7. 1,4-Dihydroxy-2-naphthoyl-CoA => 1,4-Dihydroxy-2-naphthoate. 1,4-Dihydroxy-2-naphthoyl-CoA + H2O <=> 1,4-Dihydroxy-2-naphthoate + CoA (R07262, EC 3.1.2.28). Catalysed by 1,4-dihydroxy-2-naphthoyl-CoA hydrolase: L8956_24365.
8. 1,4-Dihydroxy-2-naphthoate + all-trans-Polyprenyl diphosphate => Demethylmenaquinol. all-trans-Polyprenyl diphosphate + 1,4-Dihydroxy-2-naphthoate <=> Demethylmenaquinol + Diphosphate + CO2 (R10757, EC 2.5.1.74). Catalysed by 1,4-dihydroxy-2-naphthoate polyprenyltransferase: L8956_23670.
9. Demethylmenaquinol => Menaquinol. Demethylmenaquinol + S-Adenosyl-L-methionine <=> Menaquinol + S-Adenosyl-L-homocysteine (R09736, EC 2.1.1.163). Catalysed by demethylmenaquinone methyltransferase / 2-methoxy-6-polyprenyl-1,4-benzoquinol methylase: L8956_16120.

Heme biosynthesis, bacteria, glutamyl-tRNA => coproporphyrin III => heme (module M00926, complete in this genome)
1. L-Glutamyl-tRNA(Glu) => (S)-4-Amino-5-oxopentanoate. L-Glutamyl-tRNA(Glu) + NADPH + H+ <=> (S)-4-Amino-5-oxopentanoate + tRNA(Glu) + NADP+ (R04109, EC 1.2.1.70). Catalysed by glutamyl-tRNA reductase: hemA (L8956_18305).
2. (S)-4-Amino-5-oxopentanoate => 5-Aminolevulinate. 5-Aminolevulinate <=> (S)-4-Amino-5-oxopentanoate (R02272, EC 5.4.3.8). Catalysed by glutamate-1-semialdehyde 2,1-aminomutase: L8956_03915, hemL (L8956_18280).
3. 5-Aminolevulinate => Porphobilinogen. 2 5-Aminolevulinate <=> Porphobilinogen + 2 H2O (R00036, EC 4.2.1.24). Catalysed by porphobilinogen synthase: hemB (L8956_18285).
4. Porphobilinogen => Hydroxymethylbilane. 4 Porphobilinogen + H2O <=> Hydroxymethylbilane + 4 Ammonia (R00084, EC 2.5.1.61). Catalysed by hydroxymethylbilane synthase: hemC (L8956_18295).
5. Hydroxymethylbilane => Uroporphyrinogen III. Hydroxymethylbilane <=> Uroporphyrinogen III + H2O (R03165, EC 4.2.1.75). Catalysed by uroporphyrinogen-III synthase: L8956_18290, L8956_19270; uroporphyrinogen III methyltransferase / synthase: cobA (L8956_19265).
6. Uroporphyrinogen III => Coproporphyrinogen III. Uroporphyrinogen III <=> Coproporphyrinogen III + 4 CO2 (R03197, EC 4.1.1.37). Catalysed by uroporphyrinogen decarboxylase: hemE (L8956_06130).
7. Coproporphyrinogen III => Coproporphyrin III. Coproporphyrinogen III + 3 Oxygen <=> Coproporphyrin III + 3 Hydrogen peroxide (R04178, EC 1.3.3.15). Catalysed by protoporphyrinogen/coproporphyrinogen III oxidase: L8956_01155.
8. Coproporphyrin III => Fe-coproporphyrin III. Fe-coproporphyrin III + 2 H+ <=> Coproporphyrin III + Fe2+ (R11329, EC 4.99.1.9). Catalysed by protoporphyrin/coproporphyrin ferrochelatase: hemH (L8956_06135).
9. Fe-coproporphyrin III => Heme. Fe-coproporphyrin III + 2 Hydrogen peroxide <=> Heme + 2 CO2 + 4 H2O (R11522, EC 1.3.98.5). Catalysed by hydrogen peroxide-dependent heme synthase: L8956_25890.

Siroheme biosynthesis, glutamyl-tRNA => siroheme (module M00846, complete in this genome)
1. L-Glutamyl-tRNA(Glu) => (S)-4-Amino-5-oxopentanoate. Reaction R04109 (hemA), as in step 1 of module M00926.
2. (S)-4-Amino-5-oxopentanoate => 5-Aminolevulinate. Reaction R02272 (L8956_03915, hemL), as in step 2 of module M00926.
3. 5-Aminolevulinate => Porphobilinogen. Reaction R00036 (hemB), as in step 3 of module M00926.
4. Porphobilinogen => Hydroxymethylbilane. Reaction R00084 (hemC), as in step 4 of module M00926.
5. Hydroxymethylbilane => Uroporphyrinogen III. Reaction R03165 (L8956_18290, L8956_19270, cobA), as in step 5 of module M00926.
6. Uroporphyrinogen III => Precorrin 2. 2 S-Adenosyl-L-methionine + Uroporphyrinogen III <=> 2 S-Adenosyl-L-homocysteine + Precorrin 2 (R03194, EC 2.1.1.107). Catalysed by uroporphyrin-III C-methyltransferase: cobA (L8956_11310), cobA (L8956_12735), cobA (L8956_13205); uroporphyrinogen III methyltransferase / synthase: cobA.
7. Precorrin 2 => Sirohydrochlorin. Precorrin 2 + NAD+ <=> Sirohydrochlorin + NADH + H+ (R03947, EC 1.3.1.76). Catalysed by precorrin-2 dehydrogenase: L8956_13195.
8. Sirohydrochlorin => Siroheme. Siroheme + 2 H+ <=> Fe2+ + Sirohydrochlorin (R02864, EC 4.99.1.4). Catalysed by sirohydrochlorin ferrochelatase: L8956_13200.

Tetrahydrofolate biosynthesis, GTP => THF (module M00126, complete in this genome)
1. GTP => Formamidopyrimidine nucleoside triphosphate. GTP + H2O <=> Formamidopyrimidine nucleoside triphosphate (R00428, EC 3.5.4.16). Catalysed by GTP cyclohydrolase IA: folE (L8956_16135).
2. Formamidopyrimidine nucleoside triphosphate => 2,5-Diaminopyrimidine nucleoside triphosphate. Formamidopyrimidine nucleoside triphosphate + H2O <=> 2,5-Diaminopyrimidine nucleoside triphosphate + Formate (R05046, EC 3.5.4.16). Catalysed by GTP cyclohydrolase IA: folE.
3. 2,5-Diaminopyrimidine nucleoside triphosphate <=> 2,5-Diamino-6-(5'-triphosphoryl-3',4'-trihydroxy-2'-oxopentyl)-amino-4-oxopyrimidine (R05048, EC 3.5.4.16). Catalysed by GTP cyclohydrolase IA: folE.
4. 2,5-Diamino-6-(5'-triphosphoryl-3',4'-trihydroxy-2'-oxopentyl)-amino-4-oxopyrimidine => 7,8-Dihydroneopterin 3'-triphosphate. 7,8-Dihydroneopterin 3'-triphosphate + H2O <=> 2,5-Diamino-6-(5'-triphosphoryl-3',4'-trihydroxy-2'-oxopentyl)-amino-4-oxopyrimidine (R04639, EC 3.5.4.16). Catalysed by GTP cyclohydrolase IA: folE.
5. 7,8-Dihydroneopterin 3'-triphosphate => Dihydroneopterin phosphate. Reaction R04638. No gene is listed for this step.
6. Dihydroneopterin phosphate => 7,8-Dihydroneopterin. Reaction R04621. No gene is listed for this step.
- Alternative to steps 5-6: 7,8-Dihydroneopterin 3'-triphosphate => 7,8-Dihydroneopterin. 7,8-Dihydroneopterin 3'-triphosphate + 3 H2O <=> 7,8-Dihydroneopterin + 3 Orthophosphate (R04620, EC 3.1.3.1). Catalysed by alkaline phosphatase: L8956_24005, L8956_24045, L8956_25370; alkaline phosphatase D: L8956_10730.
7. 7,8-Dihydroneopterin => 6-(Hydroxymethyl)-7,8-dihydropterin. 7,8-Dihydroneopterin <=> Glycolaldehyde + 6-(Hydroxymethyl)-7,8-dihydropterin (R03504, EC 4.1.2.25). Catalysed by 7,8-dihydroneopterin aldolase/epimerase/oxygenase: folB (L8956_00440).
8. 6-(Hydroxymethyl)-7,8-dihydropterin => 6-Hydroxymethyl-7,8-dihydropterin diphosphate. ATP + 6-(Hydroxymethyl)-7,8-dihydropterin <=> AMP + 6-Hydroxymethyl-7,8-dihydropterin diphosphate (R03503, EC 2.7.6.3). Catalysed by 2-amino-4-hydroxy-6-hydroxymethyldihydropteridine diphosphokinase: folK (L8956_00445).
9. From the product of step 7: 6-(Hydroxymethyl)-7,8-dihydropterin => Dihydropteroate. 6-(Hydroxymethyl)-7,8-dihydropterin + 4-Aminobenzoate <=> Dihydropteroate + H2O (R03066, EC 2.5.1.15). Catalysed by dihydropteroate synthase: folP (L8956_00435).
10. From the product of step 8: 6-Hydroxymethyl-7,8-dihydropterin diphosphate => Dihydropteroate. 6-Hydroxymethyl-7,8-dihydropterin diphosphate + 4-Aminobenzoate <=> Diphosphate + Dihydropteroate (R03067, EC 2.5.1.15). Catalysed by dihydropteroate synthase: folP.
11. Dihydropteroate => Dihydrofolate. ATP + Dihydropteroate + L-Glutamate <=> ADP + Orthophosphate + Dihydrofolate (R02237, EC 6.3.2.12, 6.3.2.17). Catalysed by dihydrofolate synthase / folylpolyglutamate synthase: L8956_18245.
12. Dihydrofolate <=> Tetrahydrofolate. Tetrahydrofolate + NAD+ <=> Dihydrofolate + NADH + H+ (R00936, EC 1.5.1.3). Catalysed by dihydrofolate reductase: L8956_14915. Alternatively: Tetrahydrofolate + NADP+ <=> Dihydrofolate + NADPH + H+ (R00939, EC 1.5.1.3). Catalysed by dihydrofolate reductase: L8956_14915.

NAD biosynthesis, aspartate => quinolinate => NAD (module M00115, complete in this genome)
1. L-Aspartate => Iminoaspartate. L-Aspartate + Oxygen <=> Iminoaspartate + Hydrogen peroxide (R00481, EC 1.4.3.16). Catalysed by L-aspartate oxidase: nadB (L8956_18120). Alternatively: L-Aspartate + NAD+ <=> Iminoaspartate + NADH + H+ (R07410, EC 1.4.1.21). Catalysed by aspartate dehydrogenase: nadX (L8956_11770). Alternatively: L-Aspartate + NADP+ <=> Iminoaspartate + NADPH + H+ (R07407, EC 1.4.1.21). Catalysed by aspartate dehydrogenase: nadX.
2. Iminoaspartate => Quinolinate. Quinolinate + 2 H2O + Orthophosphate <=> Iminoaspartate + Glycerone phosphate (R04292, EC 2.5.1.72). Catalysed by quinolinate synthase: nadA (L8956_18110).
3. Quinolinate => Nicotinate D-ribonucleotide. Nicotinate D-ribonucleotide + Diphosphate + CO2 <=> Quinolinate + 5-Phospho-alpha-D-ribose 1-diphosphate (R03348, EC 2.4.2.19). Catalysed by nicotinate-nucleotide pyrophosphorylase (carboxylating): nadC (L8956_18115).
4. Nicotinate D-ribonucleotide => Deamino-NAD+. ATP + Nicotinate D-ribonucleotide <=> Diphosphate + Deamino-NAD+ (R03005, EC 2.7.7.18). Catalysed by nicotinate-nucleotide adenylyltransferase: nadD (L8956_06875), L8956_17485.
5. Deamino-NAD+ => NAD+. ATP + Deamino-NAD+ + Ammonia <=> AMP + Diphosphate + NAD+ (R00189, EC 6.3.1.5). Catalysed by NAD+ synthase: nadE (L8956_11970).

Pyrimidine ribonucleotide biosynthesis, UMP => UDP/UTP,CDP/CTP (module M00052, complete in this genome)
1. UMP <=> UDP. ATP + UMP <=> ADP + UDP (R00158, EC 2.7.4.22). Catalysed by uridylate kinase: pyrH (L8956_08415).
2. UDP <=> UTP. ATP + UDP <=> ADP + UTP (R00156, EC 2.7.4.6). Catalysed by nucleoside-diphosphate kinase: ndk (L8956_16110).
3. UTP => CTP. ATP + UTP + Ammonia <=> ADP + Orthophosphate + CTP (R00571, EC 6.3.4.2). Catalysed by CTP synthase: L8956_25760. Alternatively: ATP + UTP + L-Glutamine + H2O <=> ADP + Orthophosphate + CTP + L-Glutamate (R00573, EC 6.3.4.2). Catalysed by CTP synthase: L8956_25760.
4. CTP <=> CDP. ATP + CDP <=> ADP + CTP (R00570, EC 2.7.4.6). Catalysed by nucleoside-diphosphate kinase: ndk.

Pantothenate biosynthesis, valine/L-aspartate => pantothenate (module M00119, complete in this genome)
1. L-Valine <=> 3-Methyl-2-oxobutanoic acid. L-Valine + 2-Oxoglutarate <=> 3-Methyl-2-oxobutanoic acid + L-Glutamate (R01214, EC 2.6.1.42). Catalysed by branched-chain amino acid aminotransferase: L8956_13340.
2. 3-Methyl-2-oxobutanoic acid => 2-Dehydropantoate. 5,10-Methylenetetrahydrofolate + 3-Methyl-2-oxobutanoic acid + H2O <=> Tetrahydrofolate + 2-Dehydropantoate (R01226, EC 2.1.2.11). Catalysed by 3-methyl-2-oxobutanoate hydroxymethyltransferase: panB (L8956_15985).
3. 2-Dehydropantoate => (R)-Pantoate. (R)-Pantoate + NADP+ <=> 2-Dehydropantoate + NADPH + H+ (R02472, EC 1.1.1.169). Catalysed by 2-dehydropantoate 2-reductase: L8956_02990, L8956_07890.
4. New starting compound: L-Aspartate => beta-Alanine. L-Aspartate <=> beta-Alanine + CO2 (R00489, EC 4.1.1.11). Catalysed by aspartate 1-decarboxylase: panD (L8956_15975).
5. (R)-Pantoate + beta-Alanine => Pantothenate. ATP + (R)-Pantoate + beta-Alanine <=> AMP + Diphosphate + Pantothenate (R02473, EC 6.3.2.1). Catalysed by pantoate--beta-alanine ligase: panC (L8956_15980).

Coenzyme A biosynthesis, pantothenate => CoA (module M00120, complete in this genome)
1. Pantothenate => D-4'-Phosphopantothenate. ATP + Pantothenate <=> ADP + D-4'-Phosphopantothenate (R03018, EC 2.7.1.33). Catalysed by type I pantothenate kinase: coaA (L8956_03300); type III pantothenate kinase: L8956_00415.
2. D-4'-Phosphopantothenate => (R)-4'-Phosphopantothenoyl-L-cysteine. CTP + D-4'-Phosphopantothenate + L-Cysteine <=> CMP + Diphosphate + (R)-4'-Phosphopantothenoyl-L-cysteine (R04231, EC 6.3.2.5). Catalysed by phosphopantothenoylcysteine decarboxylase / phosphopantothenate---cysteine ligase: coaBC (L8956_08130).
3. (R)-4'-Phosphopantothenoyl-L-cysteine => Pantetheine 4'-phosphate. (R)-4'-Phosphopantothenoyl-L-cysteine <=> Pantetheine 4'-phosphate + CO2 (R03269, EC 4.1.1.36). Catalysed by phosphopantothenoylcysteine decarboxylase / phosphopantothenate---cysteine ligase: coaBC.
4. Pantetheine 4'-phosphate => Dephospho-CoA. ATP + Pantetheine 4'-phosphate <=> Diphosphate + Dephospho-CoA (R03035, EC 2.7.7.3). Catalysed by pantetheine-phosphate adenylyltransferase: coaD (L8956_07840).
5. Dephospho-CoA => CoA. ATP + Dephospho-CoA <=> ADP + CoA (R00130, EC 2.7.1.24). Catalysed by dephospho-CoA kinase: coaE (L8956_18735).

Biotin biosynthesis, pimeloyl-ACP/CoA => biotin (module M00123, complete in this genome)
1. Pimeloyl-[acyl-carrier protein] => 8-Amino-7-oxononanoate. Pimeloyl-[acyl-carrier protein] + L-Alanine <=> 8-Amino-7-oxononanoate + Acyl-carrier protein + CO2 (R10124, EC 2.3.1.47). Catalysed by 8-amino-7-oxononanoate synthase: bioF (L8956_02655).
2. New starting compound: Pimeloyl-CoA => 8-Amino-7-oxononanoate. Pimeloyl-CoA + L-Alanine <=> 8-Amino-7-oxononanoate + CoA + CO2 (R03210, EC 2.3.1.47). Catalysed by 8-amino-7-oxononanoate synthase: bioF.
3. 8-Amino-7-oxononanoate => 7,8-Diaminononanoate. S-Adenosyl-L-methionine + 8-Amino-7-oxononanoate <=> S-Adenosyl-4-methylthio-2-oxobutanoate + 7,8-Diaminononanoate (R03231, EC 2.6.1.62). Catalysed by adenosylmethionine---8-amino-7-oxononanoate aminotransferase: bioA (L8956_23250).
4. 7,8-Diaminononanoate => Dethiobiotin. ATP + 7,8-Diaminononanoate + CO2 <=> ADP + Orthophosphate + Dethiobiotin (R03182, EC 6.3.3.3). Catalysed by dethiobiotin synthetase: bioD (L8956_23245).
5. Dethiobiotin => Biotin. Dethiobiotin + Sulfur donor + 2 S-Adenosyl-L-methionine + 2 e- + 2 H+ <=> Biotin + 2 L-Methionine + 2 5'-Deoxyadenosine (R01078, EC 2.8.1.6). Catalysed by biotin synthase: bioB (L8956_23235).

Molybdenum cofactor biosynthesis, GTP => molybdenum cofactor (module M00880, complete in this genome)
1. GTP => (8S)-3',8-Cyclo-7,8-dihydroguanosine 5'-triphosphate. GTP + S-Adenosyl-L-methionine + Reduced acceptor <=> (8S)-3',8-Cyclo-7,8-dihydroguanosine 5'-triphosphate + 5'-Deoxyadenosine + L-Methionine + Acceptor (R09394, EC 4.1.99.22). Catalysed by GTP 3',8-cyclase: moaA (L8956_06385).
2. (8S)-3',8-Cyclo-7,8-dihydroguanosine 5'-triphosphate => Precursor Z. (8S)-3',8-Cyclo-7,8-dihydroguanosine 5'-triphosphate + H2O <=> Precursor Z + Diphosphate (R11372, EC 4.6.1.17). Catalysed by cyclic pyranopterin monophosphate synthase: moaC (L8956_01615).
3. Precursor Z => Molybdopterin. Precursor Z + 2 Thiocarboxy-[sulfur-carrier protein] <=> Molybdopterin + 2 Sulfur-carrier protein (R09395, EC 2.8.1.12). Catalysed by molybdopterin synthase catalytic subunit: L8956_25940.
4. Molybdopterin => Adenylated molybdopterin. ATP + Molybdopterin <=> Diphosphate + Adenylated molybdopterin (R09726, EC 2.7.7.75). Catalysed by molybdopterin adenylyltransferase: L8956_18915.
5. Adenylated molybdopterin => Molybdoenzyme molybdenum cofactor. Adenylated molybdopterin + Molybdate <=> Molybdoenzyme molybdenum cofactor + AMP + H2O (R09735, EC 2.10.1.1). Catalysed by molybdopterin molybdotransferase: L8956_03185.

Adenine ribonucleotide biosynthesis, IMP => ADP,ATP (module M00049, complete in this genome)
1. IMP => N6-(1,2-Dicarboxyethyl)-AMP. GTP + IMP + L-Aspartate <=> GDP + Orthophosphate + N6-(1,2-Dicarboxyethyl)-AMP (R01135, EC 6.3.4.4). Catalysed by adenylosuccinate synthase: L8956_26430.
2. N6-(1,2-Dicarboxyethyl)-AMP => AMP. N6-(1,2-Dicarboxyethyl)-AMP <=> Fumarate + AMP (R01083, EC 4.3.2.2). Catalysed by adenylosuccinate lyase: purB (L8956_02260).
3. AMP => ADP. ATP + AMP <=> 2 ADP (R00127, EC 2.7.4.3). Catalysed by adenylate kinase: L8956_00805.
4. ADP => ATP. ATP + NDP <=> ADP + Nucleoside triphosphate (R00331, EC 2.7.4.6). Catalysed by nucleoside-diphosphate kinase: ndk.

Lipoic acid biosynthesis, animals and bacteria, octanoyl-ACP => dihydrolipoyl-H => dihydrolipoyl-E2 (module M00883, complete in this genome)
1. Octanoyl-[acp] => [Glycine cleavage system H]-N6-octanoyl-L-lysine. Octanoyl-[acp] + Glycine cleavage system H <=> [Glycine cleavage system H]-N6-octanoyl-L-lysine + Acyl-carrier protein (R12428, EC 2.3.1.181). Catalysed by lipoyl(octanoyl) transferase: L8956_16935.
2. [Glycine cleavage system H]-N6-octanoyl-L-lysine => Dihydrolipoylprotein. [Glycine cleavage system H]-N6-octanoyl-L-lysine + [Fe-S] cluster scaffold protein carrying a [4Fe-4S]2+ cluster + 2 S-Adenosyl-L-methionine + 2 Reduced [2Fe-2S] ferredoxin + 8 H+ <=> Dihydrolipoylprotein + [Fe-S] cluster scaffold protein + 2 Hydrogen sulfide + 4 Fe2+ + 2 L-Methionine + 2 5'-Deoxyadenosine + 2 Oxidized [2Fe-2S] ferredoxin (R12424, EC 2.8.1.8). Catalysed by lipoyl synthase: lipA (L8956_24525).
3. Dihydrolipoylprotein => Enzyme N6-(dihydrolipoyl)lysine. Dihydrolipoylprotein + Lipoyl-carrier protein E2 <=> Glycine cleavage system H + Enzyme N6-(dihydrolipoyl)lysine (R12432, EC 2.3.1.204). Catalysed by lipoyl-[GcvH]:protein N-lipoyltransferase: L8956_25880.

Cobalamin biosynthesis, anaerobic, uroporphyrinogen III => sirohydrochlorin => cobyrinate a,c-diamide (module M00924, partly present)
1. Uroporphyrinogen III => Precorrin 2. Reaction R03194 (cobA), as in step 6 of module M00846.
2. Precorrin 2 => Sirohydrochlorin. Reaction R03947 (L8956_13195), as in step 7 of module M00846.
3. Sirohydrochlorin => Cobalt-sirohydrochlorin. Sirohydrochlorin + Cobalt ion <=> Cobalt-sirohydrochlorin + 2 H+ (R05807, EC 4.99.1.3). Catalysed by sirohydrochlorin cobaltochelatase: L8956_11265.
4. Cobalt-sirohydrochlorin => Cobalt-factor III. Cobalt-sirohydrochlorin + S-Adenosyl-L-methionine <=> Cobalt-factor III + S-Adenosyl-L-homocysteine (R05808, EC 2.1.1.151). Catalysed by precorrin-2/cobalt-factor-2 C20-methyltransferase: cobI (L8956_11290).
5. Cobalt-factor III => Cobalt-precorrin 4. S-Adenosyl-L-methionine + Cobalt-factor III + Reduced acceptor <=> S-Adenosyl-L-homocysteine + Cobalt-precorrin 4 + Acceptor (R11580, EC 2.1.1.272). Catalysed by cobalt-factor III methyltransferase: cobJ (L8956_11260).
6. Cobalt-precorrin 4 => Cobalt-precorrin 5A. Cobalt-precorrin 4 + S-Adenosyl-L-methionine <=> Cobalt-precorrin 5A + S-Adenosyl-L-homocysteine (R05810, EC 2.1.1.271). Catalysed by precorrin-4/cobalt-precorrin-4 C11-methyltransferase: cobM (L8956_11295).
7. Cobalt-precorrin 5A => Cobalt-precorrin 5B. Cobalt-precorrin 5A + H2O <=> Cobalt-precorrin 5B + Acetaldehyde (R07772, EC 3.7.1.12). Catalysed by cobalt-precorrin 5A hydrolase: L8956_11300.
